AGORA2 Streptococcus mutans TCI 116: Flavonoid, isoflavonoid, and polyphenol metabolism
Organism: Streptococcus mutans TCI 116
15 reactions and 15 genes.

1. S-Adenosyl-L-methionine:zymosterol C-methyltransferase
   S-Adenosyl-L-methionine + zymosterol <=> S-Adenosyl-L-homocysteine + Fecosterol + H+  (cytosol)
   Genes: K5W_RS0104200 or WP_002263663.1

2. S-Adenosyl-L-methionine: Cycloartenol Methyltransferase
   S-Adenosyl-L-methionine + Cycloartenol <=> 24-Methylenecycloartanol + S-Adenosyl-L-homocysteine + H+  (cytosol)
   Genes: WP_002263663.1 or K5W_RS0104200

3. hydroxycinnamoyl-CoA:anthocyanidin 3,5-diglucoside 5-O-glucoside-6-O-hydroxycinnamoyltransferase
   Caffeoyl-CoA + Pelargonidin 3,5-di-beta-D-glucoside <=> CoA + H+ + Pelargonidin 3-glucoside 5-caffeoylglucoside  (cytosol)
   Genes: K5W_RS0107405

4. hydroxycinnamoyl-CoA:anthocyanidin 3,5-diglucoside 5-O-glucoside-6-O-hydroxycinnamoyltransferase
   Caffeoyl-CoA + Delphinidin 3,5-diglucoside <=> CoA + Delphinidin 3-glucoside 5-caffoyl-glucoside + H+  (cytosol)
   Genes: K5W_RS0107405

5. hydroxycinnamoyl-CoA:anthocyanidin 3,5-diglucoside 5-O-glucoside-6-O-hydroxycinnamoyltransferase
   4-coumaroyl-CoA(4-) + Pelargonidin 3,5-di-beta-D-glucoside <=> Pelargonidin 3-O-beta-D-glucoside 5-O-(6-coumaroyl-beta-D-glucoside) + CoA  (cytosol)
   Genes: K5W_RS0107405

6. hydroxycinnamoyl-CoA:anthocyanidin 3,5-diglucoside 5-O-glucoside-6-O-hydroxycinnamoyltransferase
   4-coumaroyl-CoA(4-) + Delphinidin 3,5-diglucoside <=> Delphinidin 3-O-beta-D-glucoside 5-O-(6-coumaroyl-beta-D-glucoside) + CoA  (cytosol)
   Genes: K5W_RS0107405

7. hydroxycinnamoyl-CoA:anthocyanidin 3,5-diglucoside 5-O-glucoside-6-O-hydroxycinnamoyltransferase
   Caffeoyl-CoA + Cyanin <=> Cyanidin 3-glucoside 5-caffeoylglucoside + CoA + H+  (cytosol)
   Genes: K5W_RS0107405

8. hydroxycinnamoyl-CoA:anthocyanidin 3,5-diglucoside 5-O-glucoside-6-O-hydroxycinnamoyltransferase
   4-coumaroyl-CoA(4-) + Cyanin <=> Cyanidin 3-O-beta-D-glucoside 5-O-(6-coumaroyl-beta-D-glucoside) + CoA  (cytosol)
   Genes: K5W_RS0107405

9. (R)-mandelate:NAD+ 2-oxidoreductase
   NAD+ + (R)-Mandelate <=> Benzoylformate + H+ + NADH  (cytosol)
   Genes: I6L88_RS04405 [WP_002263802.1] or K5W_RS0104395

10. (R)-(+)-Citronellal:NAD+ Oxidoreductase
   H2O + NAD+ + (R)-(+)-Citronellal <=> Citronellate + 2 H+ + NADH  (cytosol)
   Genes: K5W_RS0104395 or I6L88_RS04405 [WP_002263802.1]

11. (S)-(-)-Citronellal:NAD+ Oxidoreductase
   H2O + NAD+ + (S)-3,7-Dimethyloct-6-enal <=> Citronellate + 2 H+ + NADH  (cytosol)
   Genes: I6L88_RS04405 [WP_002263802.1] or K5W_RS0104395

12. thiomorpholine-3-carboxylate:NADP+ 5,6-oxidoreductase
   NADP+ + Thiomorpholine 3-carboxylate <=> 3,4-Dehydrothiomorpholine-3-carboxylate + H+ + NADPH  (cytosol)
   Genes: WP_002262250.1 or WP_002262026.1 or I6L88_RS09460 [WP_002263481.1] or I6L88_RS03975 [WP_002262251.1]

13. thiomorpholine-3-carboxylate:NAD+ 5,6-oxidoreductase
   NAD+ + Thiomorpholine 3-carboxylate <=> 3,4-Dehydrothiomorpholine-3-carboxylate + H+ + NADH  (cytosol)
   Genes: WP_002262250.1 or WP_002262026.1 or I6L88_RS03975 [WP_002262251.1] or I6L88_RS09460 [WP_002263481.1]

14. violaxanthin-neoxanthin isomerase (epoxide-opening)
   Violaxanthin <=> Neoxanthin  (cytosol)
   Genes: WP_002262238.1 or I6L88_RS03910 [WP_002262236.1] or I6L88_RS05645 [WP_002263325.1] or K5W_RS0102645 or WP_002263410.1 or WP_002262237.1

15. violaxanthin-neoxanthin isomerase (epoxide-opening)
   9-cis-Neoxanthin <=> 9-cis-Violaxanthin  (cytosol)
   Genes: K5W_RS0102645 or I6L88_RS05645 [WP_002263325.1] or WP_002262238.1 or I6L88_RS03910 [WP_002262236.1] or WP_002262237.1 or WP_002263410.1